Flagellar assembly - Xylella fastidiosa subsp. sandyi Ann-1
KEGG pathway xfs02040
Organism: Xylella fastidiosa subsp. sandyi Ann-1 (Prokaryotes > Bacteria > other Gammaproteobacteria > Xylella)
Projected from a reference pathway through KEGG orthologs, so not all of it need apply to this organism.
Class: Cellular Processes > Cell motility

[Genes]
- D934_04225: RNA polymerase sigma factor RpoD [K03086]
- D934_04700: RNA polymerase sigma54 factor [K03092]
